Lactobacillus pobuzihii strain NBRC 103219 (Tjmoutinho/Lactobacillus): Valine, leucine and isoleucine degradation
Organism: Ligilactobacillus pobuzihii
6 reactions and 3 genes.
The model file names no subsystems; reactions are grouped by the subsystem or pathway that their identifiers have in BiGG, VMH, KEGG or MetaCyc, so a group may be only a fragment of its pathway.

1. (2S,3S)-3-hydroxy-2-methylbutanoyl-CoA:NAD+ oxidoreductase (rxn02933_c), EC 1.1.1.178, 1.1.1.35
   NAD + 2-methyl-3-hydroxy-butyryl-CoA <=> NADH + H+ + 2-Methylacetoacetyl-CoA  (cytosol)
   Genes: 449659_._4_._peg_._1429 or 449659_._4_._peg_._1429

2. acetyl-CoA:propanoyl-CoA 2-C-acetyltransferase (rxn00676_c), EC 2.3.1.16, 2.3.1.9
   Acetyl-CoA + Propionyl-CoA <=> CoA + 2-Methylacetoacetyl-CoA  (cytosol)
   Genes: 449659_._4_._peg_._346

3. L-Isoleucine:2-oxoglutarate aminotransferase (rxn01575_c), EC 2.6.1.42
   2-Oxoglutarate + L-Isoleucine <=> L-Glutamate + 3MOP  (cytosol)
   Genes: 449659_._4_._peg_._843

4. L-Valine:2-oxoglutarate aminotransferase (rxn00903_c), EC 2.6.1.42, 2.6.1.6
   2-Oxoglutarate + L-Valine <=> L-Glutamate + 3-Methyl-2-oxobutanoate  (cytosol)
   Genes: 449659_._4_._peg_._843

5. L-Leucine:2-oxoglutarate aminotransferase (rxn00806_c), EC 2.6.1.42, 2.6.1.6, 2.6.1.67
   2-Oxoglutarate + L-Leucine <=> L-Glutamate + 4MOP  (cytosol)
   Genes: 449659_._4_._peg_._843

6. (2S,3S)-3-Hydroxy-2-methylbutanoyl-CoA hydro-liase (rxn02934_c), EC 4.2.1.17
   2-methyl-3-hydroxy-butyryl-CoA => H2O + Tiglyl-CoA  (cytosol)